UDP-D-glucuronate biosynthesis (from less_thanigreater_thanmyoless_than/igreater_than-inositol) in an organism or community that the file does not name
Subsystem of Oxford Tomato Core Model (nadinetoepfer/mmon-gcm), a genome-scale metabolic model of an organism or community that the file does not name. It holds 3 reactions.

1. MYO-INOSITOL-OXYGENASE-RXN:Myo-inositol oxygenase (MYO_INOSITOL_OXYGENASE_RXN_c), EC 1.13.99.1
   OXYGEN-MOLECULE + MYO-INOSITOL => H+ + H2O + GLUCURONATE  (cytoplasm)

2. GLUCURONOKINASE-RXN:Glucuronokinase (GLUCURONOKINASE_RXN_c), EC 2.7.1.43
   GLUCURONATE + 0.65 ATP + 0.35 aATP => 0.85 H+ + CPD-510 + 0.5 aADP + 0.5 ADP  (cytoplasm)

3. 2.7.7.44-RXN:Glucuronate-1-phosphate uridylyltransferase (2.7.7.44_RXN_c)
   0.5 UTP + CPD-510 + 0.5 aUTP + 0.85 H+ <=> UDP-GLUCURONATE + 0.65 PPi + 0.35 aPPI  (cytoplasm)